Biotin metabolism in Staphylococcus aureus 930918 3
Subsystem of AGORA2 Staphylococcus aureus 930918 3, a genome-scale metabolic model of Staphylococcus aureus 930918 3, version 2.01. It holds 5 reactions and 6 genes.

1. 8-amino-7-oxononanoate synthase (AOXSr), EC 2.3.1.47
   L-alanine + H+ + Pimeloyl-CoA <=> 8-Amino-7-oxononanoate + CO2 + CoA  (cytosol)
   MetaNetX MNXR733

2. adenosylmethionine-8-amino-7-oxononanoate transaminase (AMAOTr), EC 2.6.1.62
   8-Amino-7-oxononanoate + S-Adenosyl-L-methionine <=> S-Adenosyl-4-methylthio-2-oxobutanoate + 7,8-Diaminononanoate  (cytosol)
   Genes: 452948.4.525.peg
   MetaNetX MNXR700

3. dethiobiotin synthase (DBTS), EC 6.3.3.3
   ATP + CO2 + 7,8-Diaminononanoate => ADP + Dethiobiotin + 3 H+ + phosphate  (cytosol)
   Genes: 452948.4.524.peg
   MetaNetX MNXR1455

4. Biotin synthase (BTS4), EC 2.8.1.6
   S-Adenosyl-L-methionine + Dethiobiotin + Sulfur => Biotin + 5-Deoxyadenosine + H+ + L-methionine  (cytosol)
   Genes: 452948.4.526.peg
   MetaNetX MNXR81823

5. biotin-carboxyl-carrier-protein:carbon-dioxide ligase (ADP-forming) (BTNCLi)
   Holocarboxylase (biotin covalent bound to Lys residue of apoC) + ATP + Bicarbonate => ADP + Carboxybiotin-carboxyl-carrier protein + H+ + phosphate  (cytosol)
   Genes: SA930_RS01280 and SA930_RS03250 and unknown gene and SA930_RS01275

Genes: 452948.4.525.peg, SA930_RS01280, SA930_RS03250, SA930_RS01275, 452948.4.526.peg, 452948.4.524.peg